Lipopolysaccharide biosynthesis in Parabacteroides distasonis ATCC 8503
Subsystem of AGORA2 Parabacteroides distasonis ATCC 8503, a genome-scale metabolic model of Parabacteroides distasonis ATCC 8503, version 2.01. It holds 30 reactions and 10 genes.
Reactions are grouped by the subsystem they have in other AGORA2 strains.

- D-Arabinose 5-phosphate + H2O + Phosphoenolpyruvate <=> 3-Deoxy-D-manno-octulosonate 8-phosphate + phosphate in the cytoplasm. 3-deoxy-D-manno-octulosonic-acid 8-phosphate synthease, reversible (EC 2.5.1.55), encoded by 435591.18.peg.282.
- H2O + 3-Deoxy-D-manno-octulosonate 8-phosphate => 3-Deoxy-D-manno-2-octulosonate + phosphate in the cytoplasm. 3-deoxy-manno-octulosonate-8-phosphatase (EC 3.1.3.45), encoded by 435591.18.peg.165.
- CTP + 3-Deoxy-D-manno-2-octulosonate => CMP-3-deoxy-D-manno-octulosonate + Diphosphate in the cytoplasm. 3-deoxy-manno-octulosonate cytidylyltransferase (EC 2.7.7.38), encoded by 435591.18.peg.2668 or 435591.18.peg.521.
- CMP-3-deoxy-D-manno-octulosonate + KDO-lipid IV(A) <=> CMP + H+ + KDO(2)-lipid IV(A) in the cytoplasm. 3-deoxy-D-manno-octulosonic acid transferase (EC 2.4.99.13), no gene assigned.
- Dodecanoyl-ACP (n-C12:0ACP) + KDO(2)-lipid IV(A) => acyl carrier protein + KDO(2)-lipid IV(A) with laurate in the cytoplasm. Endotoxin Synthesis (lauroyl transferase) (EC 2.3.1.-), encoded by 435591.18.peg.43.
- KDO(2)-lipid IV(A) with laurate + Myristoyl-ACP (n-C14:0ACP) => acyl carrier protein + KDO(2)-lipid (A) in the cytoplasm. Endotoxin Synthesis (myristoyl transferase) (EC 2.3.1.-), no gene assigned.
- ADP-L-glycero-D-manno-heptose + KDO(2)-lipid (A) => ADP + H+ + heptosyl-kdo2-lipidA in the cytoplasm. heptosyltransferase I (LPS core synthesis) (EC 2.4.1.-), no gene assigned.
- ADP-L-glycero-D-manno-heptose + heptosyl-kdo2-lipidA => ADP + H+ + heptosyl-heptosyl-kdo2-lipidA in the cytoplasm. heptosyltransferase II (LPS core synthesis) (EC 2.4.1.-), no gene assigned.
- ATP + heptosyl-heptosyl-kdo2-lipidA => ADP + H+ + phospho-heptosyl-heptosyl-kdo2-lipidA in the cytoplasm. LPS heptose kinase I (LPS core synthesis) (EC 2.7.1.166), no gene assigned.
- ADP-L-glycero-D-manno-heptose + phospho-heptosyl-heptosyl-kdo2-lipidA => ADP + H+ + heptosyl-phospho-heptosyl-heptosyl-kdo2-lipidA in the cytoplasm. heptosyltransferase III (LPS core synthesis) (EC 2.4.1.-), no gene assigned.
- ATP + heptosyl-phospho-heptosyl-heptosyl-kdo2-lipidA => ADP + H+ + phospho-heptosyl-phospho-heptosyl-heptosyl-kdo2-lipidA in the cytoplasm. LPS heptose kinase II (LPS core synthesis) (EC 2.7.1.167), no gene assigned.
- CMP-3-deoxy-D-manno-octulosonate + phospho-heptosyl-phospho-heptosyl-heptosyl-kdo2-lipidA => CMP + H+ + kdo-phospho-heptosyl-phospho-heptosyl-heptosyl-kdo2-lipidA in the cytoplasm. 3-deoxy-D-manno-octulosonic acid transferase III (LPS core biosynthesis) (EC 2.4.99.12), no gene assigned.
- dTDP-L-rhamnose + kdo-phospho-heptosyl-phospho-heptosyl-heptosyl-kdo2-lipidA => dTDP + H+ + inner core oligosaccharide lipid A (E coli) in the cytoplasm. rhamnosyltransferase I (LPS core biosynthesis) (EC 2.4.1.-), no gene assigned.
- inner core oligosaccharide lipid A (E coli) + UDPglucose => glucosyl-inner core oligosaccharide lipid A + H+ + UDP in the cytoplasm. glucosyltransferase I (LPS core synthesis) (EC 2.4.1.-), no gene assigned.
- glucosyl-inner core oligosaccharide lipid A + UDPglucose => galactosyl-glucosyl-inner core oligosaccharide lipid A + H+ + UDP in the cytoplasm. galactosyltransferase I (LPS core synthesis) (EC 2.4.1.-), no gene assigned.
- galactosyl-glucosyl-inner core oligosaccharide lipid A + UDPglucose => glucosyl-galactosyl-glucosyl-inner core oligosaccharide lipid A + H+ + UDP in the cytoplasm. glucosyltransferase II (LPS core synthesis) (EC 2.4.1.-), no gene assigned.
- glucosyl-galactosyl-glucosyl-inner core oligosaccharide lipid A + UDPglucose => glucosyl-glucosyl-galactosyl-glucosyl-inner core oligosaccharide lipid A + H+ + UDP in the cytoplasm. glucosyltransferase III (LPS core synthesis) (EC 2.4.1.-), no gene assigned.
- ADP-L-glycero-D-manno-heptose + glucosyl-glucosyl-galactosyl-glucosyl-inner core oligosaccharide lipid A => ADP + core oligosaccharide lipid A + H+ in the cytoplasm. heptosyltransferase IV (LPS core synthesis) (EC 2.4.1.56), no gene assigned.
- CMP-3-deoxy-D-manno-octulosonate + 2,3,23-Tetrakis(beta-hydroxymyristoyl)-D-glucosaminyl-1,6-beta-D-glucosamine 1,4-bisphosphate => CMP + H+ + KDO-lipid IV(A) in the cytoplasm. 3-deoxy-D-manno-octulosonic acid transferase (EC 2.4.99.12), no gene assigned.
- Sedoheptulose 7-phosphate <=> D-Glycero-D-manno-heptose 7-phosphate in the cytoplasm. sedoheptulose 7-phosphate isomerase (reversible) (EC 5.3.1.-), no gene assigned.
- ATP + D-Glycero-D-manno-heptose 7-phosphate => ADP + D-Glycero-D-manno-heptose 1,7-bisphosphate + H+ in the cytoplasm. D-glycero-D-manno-heptose 7-phosphate kinase (EC 2.7.1.167, 2.7.7.70), no gene assigned.
- D-Glycero-D-manno-heptose 1,7-bisphosphate + H2O => D-Glycero-D-manno-heptose 1-phosphate + phosphate in the cytoplasm. D-glycero-D-manno-heptose 1,7-bisphosphate phosphatase (EC 3.1.3.82, 3.1.3.83), no gene assigned.
- ATP + D-Glycero-D-manno-heptose 1-phosphate + H+ => ADP-D-glycero-D-manno-heptose + Diphosphate in the cytoplasm. D-glycero-D-manno-hepose 1-phosphate adenyltransferase (EC 2.7.1.167, 2.7.7.70), no gene assigned.
- ADP-D-glycero-D-manno-heptose => ADP-L-glycero-D-manno-heptose in the cytoplasm. ADP-D-glycero-D-manno-heptose epimerase (EC 5.1.3.20), no gene assigned.
- dTDP-4-dehydro-6-deoxy-L-mannose(2-) + H+ + NADPH <=> dTDP-L-rhamnose + NADP+ in the cytoplasm. dTDP-4-dehydrorhamnose reductase, reversible (EC 1.1.1.133), encoded by 435591.18.peg.574 or 435591.18.peg.2549.
- H2O + UDP-3-O-(3-hydroxytetradecanoyl)-N-acetylglucosamine => Acetate + UDP-3-O-(3-hydroxytetradecanoyl)-D-glucosamine in the cytoplasm. UDP-3-O-acetylglucosamine deacetylase (EC 3.5.1.108), no gene assigned.
- (R)-3-Hydroxytetradecanoyl-[acyl-carrier protein] + UDP-3-O-(3-hydroxytetradecanoyl)-D-glucosamine => acyl carrier protein + H+ + UDP-2,3-bis(3-hydroxytetradecanoyl)glucosamine in the cytoplasm. UDP-3-O-(3-hydroxymyristoyl)glucosamine acyltransferase (EC 2.3.1.191), encoded by 435591.18.peg.2138.
- 2,3-Bis(3-hydroxytetradecanoyl)-beta-D-glucosaminyl 1-phosphate + UDP-2,3-bis(3-hydroxytetradecanoyl)glucosamine => H+ + Lipid A Disaccharide + UDP in the cytoplasm. Lipid A disaccaride synthase (EC 2.4.1.182), encoded by 435591.18.peg.2673.
- ATP + Lipid A Disaccharide => ADP + H+ + 2,3,23-Tetrakis(beta-hydroxymyristoyl)-D-glucosaminyl-1,6-beta-D-glucosamine 1,4-bisphosphate in the cytoplasm. Tetraacyldisaccharide 4kinase (EC 2.7.1.130), encoded by 435591.18.peg.4023.
- H2O + UDP-2,3-bis(3-hydroxytetradecanoyl)glucosamine => 2 H+ + 2,3-Bis(3-hydroxytetradecanoyl)-beta-D-glucosaminyl 1-phosphate + UMP in the cytoplasm. UDP-sugar hydrolase (EC 3.6.1.45), no gene assigned.

Genes: 435591.18.peg.43, 435591.18.peg.2668, 435591.18.peg.521, 435591.18.peg.165, 435591.18.peg.282, 435591.18.peg.2673, 435591.18.peg.574, 435591.18.peg.2549, 435591.18.peg.4023, 435591.18.peg.2138